One subsystem of Path2Models BMID000000141167, a genome-scale metabolic model of Thermobifida fusca (strain YX): 6 reactions and 6 genes.
The model assigns no subsystems; reactions are grouped by the KEGG pathway of their KEGG reaction, so a group may be only a fragment of its pathway. Arrows are two-way because the pipeline did not curate directions.

reaction | equation | compartment | EC | gene rule | PMID
alpha-Pinene dehydrogenase | H2O + Myrtenol + an oxidized electron acceptor <-> AH2 + dioxygen + alpha-pinene | intracellular | 1.14.-.- | TFU_RS13935 | -
alpha-Pinene monooxygenase | H2O + pinocarveol <-> 2 H(+) + dioxygen + alpha-pinene + 2 e(-) | intracellular | 1.14.-.- | TFU_RS13935 | -
alpha-Pinene monooxygenase | H2O + alpha-pinene oxide + NAD(+) <-> H(+) + NADH(2-) + dioxygen + alpha-pinene | intracellular | 1.14.13.- | TFU_RS08340 | -
Aldehyde:NAD+ oxidoreductase | H2O + perillyl aldehyde + NAD(+) <-> 2 H(+) + NADH(2-) + perillate | intracellular | 1.2.1.3 | TFU_RS03705 or TFU_RS12885 | -
trans-2-Methyl-5-isopropylhexa-2,5-dienoyl-CoA hydro-lyase | 3-Hydroxy-2,6-dimethyl-5-methylene-heptanoyl-CoA <-> trans-2-Methyl-5-isopropylhexa-2,5-dienoyl-CoA + H2O | intracellular | 4.2.1.17 | TFU_RS00325 or TFU_RS01375 | -
cis-2-Methyl-5-isopropylhexa-2,5-dienoyl-CoA hydro-lyase | 3-Hydroxy-2,6-dimethyl-5-methylene-heptanoyl-CoA <-> cis-2-Methyl-5-isopropylhexa-2,5-dienoyl-CoA + H2O | intracellular | 4.2.1.17 | TFU_RS00325 or TFU_RS01375 | -

Genes: TFU_RS13935, TFU_RS08340, TFU_RS03705, TFU_RS12885, TFU_RS00325, TFU_RS01375

Subsystem: Limonene and pinene degradation